One subsystem of iY75_1357 (pascalaldo/bigg_models_data), a genome-scale metabolic model of an organism or community that the file does not name: 12 reactions and 12 genes.
The model file names no subsystems; reactions are grouped by the subsystem or pathway that their identifiers have in BiGG, VMH, KEGG or MetaCyc, so a group may be only a fragment of its pathway.

1. 3 Nitrotyramine oxygen oxidoreductase deaminating flavin containing periplasm
   3 Nitrotyramine + H2O + O2 → 4 Hydroxy 3 Nitro Phenylacetaldehyde + Hydrogen peroxide + Ammonium  (periplasm)
   Genes: Y75_p1363

2. Phenylacetyl CoA thioesterase
   3 4 Dihydroxyphenylacetyl CoA + H2O → 3 4 Dihydroxyphenylacetaldehyde + CoA  (cytosol)
   Genes: Y75_p1373

3. aldehyde dehydrogenase 3 4 dihydroxyphenylacetaldehyde NAD, EC 1.2.1.29, 1.2.1.3, 1.2.1.5
   3 4 Dihydroxyphenylacetaldehyde + H2O + NAD+ → 3 4 Dihydroxyphenylacetic acid + 2 H+ + NADH  (cytosol)
   Genes: Y75_p1362

4. aldehyde dehydrogenase 4 hydroxyphenylacetaldehyde NAD, EC 1.2.1.53
   4 Hydroxyphenylacetaldehyde + H2O + NAD+ → 4-Hydroxyphenylacetate + 2 H+ + NADH  (cytosol)
   Genes: Y75_p1362

5. Phenylacetyl CoA thioesterase
   3 5 Dihydroxyphenylacetyl CoA + H2O → 3 5 Dihydroxyphenylacetic acid + CoA  (cytosol)
   Genes: Y75_p1373

6. Phenylacetyl CoA thioesterase, EC 3.1.2, 3.1.2.-, 3.1.2.20
   H2O + Phenylacetyl-CoA → CoA + Phenylacetic acid  (cytosol)
   Genes: Y75_p1373

7. aldehyde dehydrogenase 4 hydroxy 3 nitrophenylacetaldehyde NAD
   4 Hydroxy 3 Nitro Phenylacetaldehyde + H2O + NAD+ → 4 Hydroxy 3 Nitro Phenylacetic acid + 2 H+ + NADH  (cytosol)
   Genes: Y75_p1362

8. Phenylacetyl CoA thioesterase, EC 3.1.2, 3.1.2.20
   H2O + 4 Hydroxyphenylacetyl CoA → 4-Hydroxyphenylacetate + CoA  (cytosol)
   Genes: Y75_p1373

9. Phenylacetyl CoA thioesterase
   2 Hydroxyphenylacetyl CoA + H2O → 2 hydroxyphenylacetate + CoA  (cytosol)
   Genes: Y75_p1373

10. Phenylacetyl CoA thioesterase, EC 3.1.2, 3.1.2.20, 3.1.2.23
   3 Hydroxyphenylacetyl CoA + H2O → 3 Hydroxyphenylacetic acid + CoA  (cytosol)
   Genes: Y75_p1373

11. Phenylacetyl CoA oxygenase/reductase
   H2 + O2 + Phenylacetyl-CoA → 2 3 Dihydroxy 2 3 dihydrophenylacetyl CoA  (cytosol)
   Genes: (Y75_p1365 and Y75_p1366 and Y75_p1367 and Y75_p1368 and Y75_p1369) or (Y75_p1365 and Y75_p1366 and Y75_p1367 and Y75_p1368)

12. Phenylacetic acid transport via outer membrane porin
   Phenylacetic acid [extracellular space] ⇌ Phenylacetic acid [periplasm]
   Genes: Y75_p0232 or Y75_p0901 or Y75_p1353 or Y75_p2176

Subsystem: Aromatic Acid Breakdown